Flavonoid, isoflavonoid, and polyphenol metabolism in Escherichia coli 2866350
Subsystem of AGORA2 Escherichia coli 2866350, a genome-scale metabolic model of Escherichia coli 2866350, version 2.01. It holds 23 reactions and 21 genes.

1. S-Adenosyl-L-methionine:zymosterol C-methyltransferase
   S-Adenosyl-L-methionine + zymosterol ⇌ S-Adenosyl-L-homocysteine + Fecosterol + H+  (cytosol)
   Genes: EC2866350_RS16910 or WP_000816232.1

2. S-Adenosyl-L-methionine: Cycloartenol Methyltransferase
   S-Adenosyl-L-methionine + Cycloartenol ⇌ 24-Methylenecycloartanol + S-Adenosyl-L-homocysteine + H+  (cytosol)
   Genes: WP_000816232.1 or EC2866350_RS16910

3. S-Adenosyl-L-methionine:cytochrome-c-L-lysine N6-methyltransferase
   Protein N6,N6-dimethyl-L-lysine + S-Adenosyl-L-methionine ⇌ Protein N6,N6,N6-trimethyl-L-lysine + S-Adenosyl-L-homocysteine  (cytosol)
   Genes: EC2866350_RS13795

4. S-Adenosyl-L-methionine:calmodulin-L-lysine N6-methyltransferase
   S-Adenosyl-L-methionine + Calmodulin L-lysine ⇌ S-Adenosyl-L-homocysteine + Calmodulin N6-methyl-L-lysine + H+  (cytosol)
   Genes: EC2866350_RS13795

5. S-adenosyl-L-methionine:16-methoxy-2,3-dihydro-3-hydroxytabersonine N-methyltransferase
   16-Methoxy-2,3-dihydro-3-hydroxytabersonine + S-Adenosyl-L-methionine ⇌ S-Adenosyl-L-homocysteine + Deacetoxyvindoline + H+  (cytosol)
   Genes: WP_000805455.1 or EC2866350_RS02080

6. S-Adenosyl-L-methionine:5,7,4-trihydroxyflavone 4-O-methyltransferase
   S-Adenosyl-L-methionine + Apigenin ⇌ Acacetin + S-Adenosyl-L-homocysteine + H+  (cytosol)
   Genes: EC2866350_RS10775 or WP_000098911.1

7. hydroxycinnamoyl-CoA:anthocyanidin 3,5-diglucoside 5-O-glucoside-6-O-hydroxycinnamoyltransferase
   Caffeoyl-CoA + Pelargonidin 3,5-di-beta-D-glucoside ⇌ CoA + H+ + Pelargonidin 3-glucoside 5-caffeoylglucoside  (cytosol)
   Genes: EC2866350_RS22005

8. hydroxycinnamoyl-CoA:anthocyanidin 3,5-diglucoside 5-O-glucoside-6-O-hydroxycinnamoyltransferase
   Caffeoyl-CoA + Delphinidin 3,5-diglucoside ⇌ CoA + Delphinidin 3-glucoside 5-caffoyl-glucoside + H+  (cytosol)
   Genes: EC2866350_RS22005

9. hydroxycinnamoyl-CoA:anthocyanidin 3,5-diglucoside 5-O-glucoside-6-O-hydroxycinnamoyltransferase
   4-coumaroyl-CoA(4-) + Pelargonidin 3,5-di-beta-D-glucoside ⇌ Pelargonidin 3-O-beta-D-glucoside 5-O-(6-coumaroyl-beta-D-glucoside) + CoA  (cytosol)
   Genes: EC2866350_RS22005

10. hydroxycinnamoyl-CoA:anthocyanidin 3,5-diglucoside 5-O-glucoside-6-O-hydroxycinnamoyltransferase
   4-coumaroyl-CoA(4-) + Delphinidin 3,5-diglucoside ⇌ Delphinidin 3-O-beta-D-glucoside 5-O-(6-coumaroyl-beta-D-glucoside) + CoA  (cytosol)
   Genes: EC2866350_RS22005

11. hydroxycinnamoyl-CoA:anthocyanidin 3,5-diglucoside 5-O-glucoside-6-O-hydroxycinnamoyltransferase
   Caffeoyl-CoA + Cyanin ⇌ Cyanidin 3-glucoside 5-caffeoylglucoside + CoA + H+  (cytosol)
   Genes: EC2866350_RS22005

12. hydroxycinnamoyl-CoA:anthocyanidin 3,5-diglucoside 5-O-glucoside-6-O-hydroxycinnamoyltransferase
   4-coumaroyl-CoA(4-) + Cyanin ⇌ Cyanidin 3-O-beta-D-glucoside 5-O-(6-coumaroyl-beta-D-glucoside) + CoA  (cytosol)
   Genes: EC2866350_RS22005

13. Kievitone-hydrate hydro-lyase
   Kievitone hydrate ⇌ H2O + Kievitone  (cytosol)
   Genes: EC2866350_RS08755

14. 4-Methylumbelliferyl-acetate acylhydrolase
   4-Methylumbelliferyl acetate + H2O ⇌ Acetate + H+ + Hymecromone  (cytosol)
   Genes: EC2866350_RS03865 or WP_001398717.1

15. Malonyl-CoA:anthranilate N-malonyltransferase
   anthranilate + Malonyl-CoA ⇌ CoA + N-Malonylanthranilate  (cytosol)
   Genes: EC2866350_RS02235 or WP_001186650.1

16. (R)-mandelate:NAD+ 2-oxidoreductase
   NAD+ + (R)-Mandelate ⇌ Benzoylformate + H+ + NADH  (cytosol)
   Genes: WP_001289162.1 or WP_000799956.1 or EC2866350_RS20495

17. quercetin:oxygen 2,3-oxidoreductase (decyclizing)
   O2 + Quercetin ⇌ 2-Protocatechoylphloroglucinolcarboxylate + carbon monoxide  (cytosol)
   Genes: WP_000639802.1

18. (R)-(+)-Citronellal:NAD+ Oxidoreductase
   H2O + NAD+ + (R)-(+)-Citronellal ⇌ Citronellate + 2 H+ + NADH  (cytosol)
   Genes: EC2866350_RS20495 or WP_001289162.1 or WP_000799956.1

19. (S)-(-)-Citronellal:NAD+ Oxidoreductase
   H2O + NAD+ + (S)-3,7-Dimethyloct-6-enal ⇌ Citronellate + 2 H+ + NADH  (cytosol)
   Genes: WP_001289162.1 or WP_000799956.1 or EC2866350_RS20495

20. thiomorpholine-3-carboxylate:NADP+ 5,6-oxidoreductase
   NADP+ + Thiomorpholine 3-carboxylate ⇌ 3,4-Dehydrothiomorpholine-3-carboxylate + H+ + NADPH  (cytosol)
   Genes: EC2866350_RS06590 or WP_001028095.1

21. thiomorpholine-3-carboxylate:NAD+ 5,6-oxidoreductase
   NAD+ + Thiomorpholine 3-carboxylate ⇌ 3,4-Dehydrothiomorpholine-3-carboxylate + H+ + NADH  (cytosol)
   Genes: WP_001028095.1 or EC2866350_RS06590

22. violaxanthin-neoxanthin isomerase (epoxide-opening)
   Violaxanthin ⇌ Neoxanthin  (cytosol)
   Genes: EC2866350_RS05290 or EC2866350_RS25840

23. violaxanthin-neoxanthin isomerase (epoxide-opening)
   9-cis-Neoxanthin ⇌ 9-cis-Violaxanthin  (cytosol)
   Genes: EC2866350_RS25840 or EC2866350_RS05290